1496.2549.PATRIC.KEGGprot.bhi (csbl/cdifficile_diet_interactions): Citrate cycle (TCA cycle)
Organism: an organism or community that the file does not name
5 reactions and 5 genes.
The model file names no subsystems; reactions are grouped by the subsystem or pathway that their identifiers have in BiGG, VMH, KEGG or MetaCyc, so a group may be only a fragment of its pathway.
Identifiers like cdc:CD196_0782 are KEGG genes, often of other species, which seem to stand in for this genome's matching genes.

1. Aconitate Hydratase (rxn33231_c), EC 4.2.1.3, 4.2.1.4
   Citrate <=> H2O + cis-Aconitate  (cytosol)
   Genes: cdc:CD196_0782

2. Aconitate Hydratase, Cytoplasmic, Putative / Citrate Hydro-Lyase/Aconitase, Putative (rxn34304_c), EC 4.2.1.3
   cis-Aconitate + H2O <=> Isocitrate  (cytosol)
   Genes: cdc:CD196_0782

3. Fumarate Hydratase (rxn33856_c), EC 4.2.1.2
   L-Malate <=> H2O + Fumarate  (cytosol)
   Genes: cdf:CD630_10030 or cdf:CD630_10040

4. Complex_II (rxn30643_c), EC 1.3.5.1
   Succinate + Q <=> QH2 + Fumarate  (cytosol)
   Genes: abae:CL176_02520

5. Pyruvic Carboxylase (rxn28116_c), EC 6.4.1.1
   ATP + Pyruvate + H2CO3 => ADP + Phosphate + Oxaloacetate + H+  (cytosol)
   Genes: cdf:CD630_00210